output_orthofinder_from_HS (PaulineGHG/aucomana): 2-oxoglutarate decarboxylation to succinyl-CoA
Organism: an organism or community that the file does not name
3 reactions and 4 genes.

- 2-oxoglutarate + a [2-oxoglutarate dehydrogenase E2 protein] N6-lipoyl-L-lysine + H+ => a [2-oxoglutarate dehydrogenase E2 protein] N6-S-succinyldihydrolipoyl-L-lysine + CO2 in the cytosol. dihydrolipoyllysine-residue succinyltransferase, E2 component of oxoglutarate dehydrogenase, encoded by (c0145) or (c0804) or (c0803).
- CoA + a [2-oxoglutarate dehydrogenase E2 protein] N6-S-succinyldihydrolipoyl-L-lysine => succinyl-CoA + a [2-oxoglutarate dehydrogenase E2 protein] N6-dihydrolipoyl-L-lysine in the cytosol. dihydrolipoyllysine-residue succinyltransferase, E2 component of oxoglutarate dehydrogenase (succinyl-transferring) complex, encoded by (c0145) or (c0804).
- a [2-oxoglutarate dehydrogenase E2 protein] N6-dihydrolipoyl-L-lysine + NAD+ => a [2-oxoglutarate dehydrogenase E2 protein] N6-lipoyl-L-lysine + NADH + H+ in the cytosol. transcriptional regulator, GntR family, encoded by (c0145) or (c0804) or (c0140).

Genes: c0145, c0804, c0803, c0140